Ubiquinone and other terpenoid-quinone biosynthesis in Escherichia coli O104 H4 str Ec11 9990
Subsystem of AGORA2 Escherichia coli O104 H4 str Ec11 9990, a genome-scale metabolic model of Escherichia coli O104 H4 str Ec11 9990, version 2.01. It holds 29 reactions and 18 genes.

- 2-Octaprenyl-3-methyl-6-methoxy-1,4-benzoquinone + NADPH + O2 => H2O + NADP+ + 2-Octaprenyl-3-methyl-5-hydroxy-6-methoxy-1,4-benzoquinone in the cytosol. oxidoreductase (EC 1.14.13.-), encoded by 1240760.3.4622_16.peg.
- S-Adenosyl-L-methionine + 2-Octaprenyl-3-methyl-5-hydroxy-6-methoxy-1,4-benzoquinone <=> S-Adenosyl-L-homocysteine + Ubiquinone-8 in the cytosol. 3-demethylubiquinone-9 3-o-methyltransferase (EC 2.1.1.64), encoded by 1240760.3.1454_11.peg or 1240760.3.1454_11.peg.
- S-Adenosyl-L-homocysteine + Menaquinol 7 + NADP+ => 2-Demethylmenaquinone 7 + S-Adenosyl-L-methionine + NADPH in the cytosol. S-adenosylmethione,2-demthylmenaquinone methyltransferase (menaquinone 7), no gene assigned.
- 2-Demethylmenaquinone 7 + CO2 + NADH + Diphosphate => 1,4-Dihydroxy-2-naphthoate + all-trans-Heptaprenyl diphosphate + NAD+ in the cytosol. 1,4-dihydroxy-2-naphthoate polyprenyltransferase (EC 2.5.1.74), no gene assigned.
- 1,4-Dihydroxy-2-naphthoate + Phytyl diphosphate <=> CO2 + Demethylphylloquinone + H+ + Diphosphate in the cytosol. 1,4-dihydroxy-2-naphthoate octaprenyltransferase (EC 2.5.1.74), encoded by WP_001307494.1.
- 1,4-Dihydroxy-2-naphthoate + all-trans-Octaprenyl diphosphate => 2-Demethylmenaquinone 8 + CO2 + H+ + Diphosphate in the cytosol. 1,4-dihydroxy-2-naphthoate octaprenyltransferase, encoded by 1240760.3.3376.peg.
- 2-Demethylmenaquinone 8 + S-Adenosyl-L-methionine <=> S-Adenosyl-L-homocysteine + H+ + Menaquinone 8 in the cytosol. S-adenosylmethione:2-demthylmenaquinone methyltransferase (menaquinone 8), encoded by 1240760.3.3275.peg.
- 1,4-Dihydroxy-2-naphthoate + H+ + all-trans-Octaprenyl diphosphate => 2-Demethylmenaquinol 8 + CO2 + Diphosphate in the cytosol. 1,4-dihydroxy-2-naphthoate octaprenyltransferase (EC 2.5.1.74), encoded by WP_001307494.1.
- 2-Demethylmenaquinol 8 + S-Adenosyl-L-methionine => S-Adenosyl-L-homocysteine + H+ + Menaquinol 8 in the cytosol. S-adenosylmethione:2-demthylmenaquinole methyltransferase (menaquinone 8) (EC 2.1.1.163), no gene assigned.
- 2-Octaprenyl-3-methyl-5-hydroxy-6-methoxy-1,4-benzoquinol + S-Adenosyl-L-methionine => S-Adenosyl-L-homocysteine + H+ + Ubiquinol-8 in the cytosol. 3-Dimethylubiquinonol 3-methyltransferase (EC 2.1.1.64), no gene assigned.
- 2-Octaprenyl-6-hydroxyphenol + S-Adenosyl-L-methionine => 2-Octaprenyl-6-methoxyphenol + S-Adenosyl-L-homocysteine + H+ in the cytosol. 2-octaprenyl-6-hydroxyphenol methylase (EC 2.1.1.222, 2.1.1.64), encoded by 1240760.3.1454_11.peg or 1240760.3.1454_11.peg.
- 2-Octaprenyl-6-methoxyphenol + O2 => 2-Octaprenyl-6-methoxy-1,4-benzoquinone + H2O in the cytosol. 2-octaprenyl-6-methoxyphenol hydroxylase (EC 1.14.13.-), encoded by 1240760.3.2159.peg.
- 2-Octaprenyl-6-methoxyphenol + 2 ATP + 3 H2O + NAD+ => 2-Octaprenyl-6-methoxy-1,4-benzoquinol + 2 ADP + 3 H+ + NADH + 2 phosphate in the cytosol. 2-octaprenyl-6-methoxyphenol hydroxylase (anaerobic) (EC 1.14.13.-), no gene assigned.
- 2-Octaprenyl-6-methoxy-1,4-benzoquinol + S-Adenosyl-L-methionine => 2-Octaprenyl-3-methyl-6-methoxy- 1,4-benzoquinol + S-Adenosyl-L-homocysteine + H+ in the cytosol. 2-Octaprenyl-6-methoxy-benzoquinol methylase (EC 2.1.1.201), no gene assigned.
- 2-Octaprenyl-3-methyl-6-methoxy- 1,4-benzoquinol + 2 ATP + 3 H2O + NAD+ => 2-Octaprenyl-3-methyl-5-hydroxy-6-methoxy-1,4-benzoquinol + 2 ADP + 3 H+ + NADH + 2 phosphate in the cytosol. 2-Octaprenyl-3-methyl-6-methoxy-1,4-benzoquinol hydroxylase (anaerobic) (EC 1.14.13.-), no gene assigned.
- chorismate => 4-hydroxybenzoate + Pyruvate in the cytosol. Chorismate pyruvate lyase (EC 4.1.3.40), encoded by 1240760.3.3493_1.peg.
- 4-hydroxybenzoate + all-trans-Octaprenyl diphosphate => 3-Octaprenyl-4-hydroxybenzoate + Diphosphate in the cytosol. Hydroxybenzoate octaprenyltransferase (EC 2.5.1.39), encoded by 1240760.3.3494_4.peg.
- 3-Octaprenyl-4-hydroxybenzoate + H+ => 2-Octaprenylphenol + CO2 in the cytosol. Octaprenyl-hydroxybenzoate decarboxylase (EC 4.1.1.-), encoded by 1240760.3.3283_6.peg.
- 2-Octaprenylphenol + H+ + NADPH + O2 => 2-Octaprenyl-6-hydroxyphenol + H2O + NADP+ in the cytosol. R04987 (EC 1.14.13.-), encoded by 1240760.3.2158.peg.
- 2-Octaprenylphenol + 2 ATP + 3 H2O + NAD+ => 2-Octaprenyl-6-hydroxyphenol + 2 ADP + 3 H+ + NADH + 2 phosphate in the cytosol. 2-Octaprenylphenol hydroxylase (anaerobic), no gene assigned.
- 2-Oxoglutarate + H+ + Isochorismate <=> 2-Succinyl-6-hydroxy-2,4-cyclohexadiene-1-carboxylate + CO2 + Pyruvate in the cytosol. 2 succinyl 6 hydroxy 2 4 cyclohexadiene 1 carboxylate synthase (EC 4.2.99.20, 2.2.1.9), no gene assigned.
- 2-Succinyl-6-hydroxy-2,4-cyclohexadiene-1-carboxylate => H2O + o-Succinylbenzoate in the cytosol. O-succinylbenzoate-CoA synthase (EC 4.2.1.-), encoded by 1240760.3.1483.peg.
- ATP + CoA + o-Succinylbenzoate => AMP + Diphosphate + O-Succinylbenzoyl-CoA in the cytosol. o-succinylbenzoate-CoA ligase (EC 6.2.1.26), encoded by 1240760.3.1482.peg.
- H+ + O-Succinylbenzoyl-CoA => 1,4-Dihydroxy-2-naphthoyl-CoA + H2O in the cytosol. 1,4-dihydroxy-2-naphthoyl-CoA synthase, encoded by AK816_RS07530.
- 1,4-Dihydroxy-2-naphthoyl-CoA + H2O => CoA + 1,4-Dihydroxy-2-naphthoate + H+ in the cytosol. 1,4-dihydroxy-2-naphthoyl-CoA hydrolase, encoded by 1240760.3.740.peg.
- O-Succinylbenzoyl-CoA => CoA + 1,4-Dihydroxy-2-naphthoate in the cytosol. naphthoate synthase (EC 4.1.3.36), encoded by 1240760.3.1484.peg.
- chorismate <=> Isochorismate in the cytosol. isochorismate synthase (EC 5.4.99.6), encoded by 1240760.3.1487.peg.
- 2-Oxoglutarate + H+ + Isochorismate => 2-Succinyl-5-enolpyruvyl-6-hydroxy-3-cyclohexene-1-carboxylate + CO2 in the cytosol. 2-succinyl-5-enolpyruvyl-6-hydroxy-3-cyclohexene-1-carboxylic-acid synthase (EC 2.2.1.9), encoded by 1240760.3.1486.peg.
- 2-Succinyl-5-enolpyruvyl-6-hydroxy-3-cyclohexene-1-carboxylate => 2-Succinyl-6-hydroxy-2,4-cyclohexadiene-1-carboxylate + Pyruvate in the cytosol. 2-succinyl-6-hydroxy-2,4-cyclohexadiene-1-carboxylate synthase (EC 4.2.99.20), encoded by 1240760.3.1485.peg.